ML_bin_25_pep (JianfengLiu1/Biohydrogen_GEMs_iMeta): Nucleotide Salvage Pathway
Organism: an organism or community that the file does not name
80 reactions and 36 genes.
The model file names no subsystems; reactions are grouped by the subsystem or pathway that their identifiers have in BiGG, VMH, KEGG or MetaCyc, so a group may be only a fragment of its pathway.

reaction | equation | compartment | EC | gene rule | PMID
ADK1: Adenylate kinase | AMP + ATP <-> 2 ADP | cytosol | 2.7.4.3 | ML_bin_25_GM000280 | -
ADK3: Adentylate kinase (GTP) | AMP + GTP <-> ADP + GDP | cytosol | 2.7.4.10, 2.7.4.4 | ML_bin_25_GM000280 | -
AMPN: AMP nucleosidase | AMP + H2O -> Adenine + Alpha-D-Ribose 5-phosphate | cytosol | 3.2.2.4 | ML_bin_25_GM000775 | -
ADPT: Adenine phosphoribosyltransferase | Adenine + 5-Phospho-alpha-D-ribose 1-diphosphate -> AMP + Diphosphate | cytosol | 2.4.2.7, 2.4.2.8 | ML_bin_25_GM001607 | -
PUNP1: Purine-nucleoside phosphorylase (Adenosine) | Adenosine + Phosphate <-> Adenine + Alpha-D-Ribose 1-phosphate | cytosol | 2.4.2.1 | ML_bin_25_GM001937 | -
PUNP2: Purine-nucleoside phosphorylase (Deoxyadenosine) | Deoxyadenosine + Phosphate <-> 2-Deoxy-D-ribose 1-phosphate + Adenine | cytosol | 2.4.2.1 | ML_bin_25_GM001937 | -
DURIPP: Deoxyuridine phosphorylase | Deoxyuridine + Phosphate <-> 2-Deoxy-D-ribose 1-phosphate + Uracil | cytosol | 2.4.2.1, 2.4.2.2, 2.4.2.3, 2.4.2.4 | ML_bin_25_GM001937 | -
PUNP4: Purine-nucleoside phosphorylase (Deoxyguanosine) | Deoxyguanosine + Phosphate <-> 2-Deoxy-D-ribose 1-phosphate + Guanine | cytosol | 2.4.2.1, 2.4.2.4 | ML_bin_25_GM001937 | -
PUNP6: Purine-nucleoside phosphorylase (Deoxyinosine) | Deoxyinosine + Phosphate <-> 2-Deoxy-D-ribose 1-phosphate + Hypoxanthine | cytosol | 2.4.2.1, 2.4.2.4 | ML_bin_25_GM001937 | -
HXAND: Hypoxanthine dehydrogenase | H2O + Hypoxanthine + NAD+ -> H+ + NADH + Xanthine | cytosol | 1.17.1.4 | ML_bin_25_GM001253 or ML_bin_25_GM001382 or (ML_bin_25_GM001253 and ML_bin_25_GM001254) | -
PUNP7: Purine-nucleoside phosphorylase (Xanthosine) | Phosphate + Xanthosine <-> Alpha-D-Ribose 1-phosphate + Xanthine | cytosol | 2.4.2.-, 2.4.2.1 | ML_bin_25_GM001937 | -
PUNP3: Purine-nucleoside phosphorylase (Guanosine) | Guanosine + Phosphate <-> Guanine + Alpha-D-Ribose 1-phosphate | cytosol | 2.4.2.1, 2.4.2.15 | ML_bin_25_GM001937 | -
GUAD: Guanine deaminase | Guanine + H2O + H+ -> Ammonium + Xanthine | cytosol | 3.5.4.3 | ML_bin_25_GM000147 | -
XAND: Xanthine dehydrogenase | H2O + NAD+ + Xanthine -> H+ + NADH + Urate | cytosol | 1.17.1.4 | ML_bin_25_GM001253 or (ML_bin_25_GM001253 and ML_bin_25_GM001254) | -
XPPT: Xanthine phosphoribosyltransferase | 5-Phospho-alpha-D-ribose 1-diphosphate + Xanthine -> Diphosphate + Xanthosine 5'-phosphate | cytosol | 2.4.2.22, 2.4.2.8 | ML_bin_25_GM000279 | -
NTD10: 5'-nucleotidase (XMP) | H2O + Xanthosine 5'-phosphate -> Phosphate + Xanthosine | cytosol | 3.1.3.5 | ML_bin_25_GM000166 or ML_bin_25_GM000918 | -
GUAPRT: Guanine phosphoribosyltransferase | Guanine + 5-Phospho-alpha-D-ribose 1-diphosphate -> GMP + Diphosphate | cytosol | 2.4.2.22, 2.4.2.7, 2.4.2.8 | ML_bin_25_GM000279 or ML_bin_25_GM001607 | -
NTD9: 5'-nucleotidase (GMP) | GMP + H2O -> Guanosine + Phosphate | cytosol | 3.1.3.5 | ML_bin_25_GM000166 or ML_bin_25_GM000918 | -
PUNP5: Purine-nucleoside phosphorylase (Inosine) | Inosine + Phosphate <-> Hypoxanthine + Alpha-D-Ribose 1-phosphate | cytosol | 2.4.2.1, 2.4.2.15 | ML_bin_25_GM001937 | -
HXPRT: Hypoxanthine phosphoribosyltransferase (Hypoxanthine) | Hypoxanthine + 5-Phospho-alpha-D-ribose 1-diphosphate -> IMP + Diphosphate | cytosol | 2.4.2.8 | ML_bin_25_GM000279 | -
NTD11: 5'-nucleotidase (IMP) | H2O + IMP -> Inosine + Phosphate | cytosol | 3.1.3.5, 3.1.3.99 | ML_bin_25_GM000918 | -
AP4AS: Ap4A synthetase | 2 ATP + H+ -> P1,P4-Bis(5'-adenosyl) tetraphosphate + Diphosphate | cytosol | 2.7.7 | ML_bin_25_GM001494 | -
AP4AH: Ap4A hydrolase | P1,P4-Bis(5'-adenosyl) tetraphosphate + H2O -> 2 ADP + 2 H+ | cytosol | 3.6.1.41 | - | -
ATPHs: ATP amine hydrolysis (spontaneous) | ATP + H2O + H+ -> ITP + Ammonium | cytosol | 3.5.4.17, 3.5.4.18 | none (spontaneous) | -
ADK4: Adentylate kinase (ITP) | AMP + ITP <-> ADP + IDP | cytosol | - | ML_bin_25_GM000280 | -
NTP10: Nucleoside-triphosphatase (ITP) | H2O + ITP -> H+ + IDP + Phosphate | cytosol | 3.6.1.5 | ML_bin_25_GM000808 | -
NTPP9: Nucleoside triphosphate pyrophosphorylase (itp) | H2O + ITP -> H+ + IMP + Diphosphate | cytosol | 3.6.1.-, 3.6.1.8, 3.6.1.9 | ML_bin_25_GM002384 | -
CSND: Cytosine deaminase | Cytosine + H2O + H+ -> Ammonium + Uracil | cytosol | 3.5.4.1 | ML_bin_25_GM001327 | -
NDPK1: Nucleoside-diphosphate kinase (ATP:GDP) | ATP + GDP <-> ADP + GTP | cytosol | 2.7.4.6 | ML_bin_25_GM000280 or ML_bin_25_GM000555 | -
NDPK2: Nucleoside-diphosphate kinase (ATP:UDP) | ATP + UDP <-> ADP + UTP | cytosol | 2.7.4.6 | ML_bin_25_GM000280 or ML_bin_25_GM000555 | -
NTPP8: Nucleoside triphosphate pyrophosphorylase (utp) | H2O + UTP -> H+ + Diphosphate + UMP | cytosol | 3.6.1.8, 3.6.1.9 | ML_bin_25_GM001459 or ML_bin_25_GM002384 | -
NTD2: 5'-nucleotidase (UMP) | H2O + UMP -> Phosphate + Uridine | cytosol | 3.1.3.5 | ML_bin_25_GM000166 or ML_bin_25_GM000918 | -
URIK1: Uridine kinase  ATPUridine | ATP + Uridine -> ADP + H+ + UMP | cytosol | 2.7.1.213, 2.7.1.48 | ML_bin_25_GM000084 | -
UMPK: UMP kinase | ATP + UMP <-> ADP + UDP | cytosol | 2.7.4.14, 2.7.4.22, 2.7.4.4 | ML_bin_25_GM000762 | -
URIK2: Uridine kinase (GTP:Uridine) | GTP + Uridine -> GDP + H+ + UMP | cytosol | 2.7.1.48 | ML_bin_25_GM000084 | -
NNATr: Nicotinate-nucleotide adenylyltransferase | ATP + H+ + Nicotinate D-ribonucleotide <-> Deamino-NAD+ + Diphosphate | cytosol | 2.7.7.1, 2.7.7.18 | ML_bin_25_GM000315 | -
NTD4: 5'-nucleotidase (CMP) | CMP + H2O -> Cytidine + Phosphate | cytosol | 3.1.3.5, 3.1.3.91 | ML_bin_25_GM000166 or ML_bin_25_GM000918 | -
CYTDK1: ATP:cytidine 5'-phosphotransferase | ATP + Cytidine -> ADP + CMP + H+ | cytosol | 2.7.1.213, 2.7.1.48 | ML_bin_25_GM000084 | -
CYTDK2: Cytidine kinase (GTP) | Cytidine + GTP -> CMP + GDP + H+ | cytosol | 2.7.1.213, 2.7.1.48 | ML_bin_25_GM000084 | -
NTD7: 5'-nucleotidase (AMP) | AMP + H2O -> Adenosine + Phosphate | cytosol | 3.1.3.5 | ML_bin_25_GM000166 or ML_bin_25_GM000918 | -
ADA: Adenosine deaminase | Adenosine + H2O + H+ -> Inosine + Ammonium | cytosol | 3.5.4.4 | ML_bin_25_GM001094 or ML_bin_25_GM001327 or ML_bin_25_GM001609 | -
ADNK1: Adenosine kinase | Adenosine + ATP -> ADP + AMP + H+ | cytosol | 2.7.1.20, 2.7.1.74 | ML_bin_25_GM000280 or ML_bin_25_GM000524 | -
NTP3: Nucleoside-triphosphatase (GTP) | GTP + H2O -> GDP + H+ + Phosphate | cytosol | 3.6.1.15, 3.6.1.5, 3.6.5.1, 3.6.5.2, 3.6.5.3, 3.6.5.4, 3.6.5.5, 3.6.5.6 | ML_bin_25_GM000808 or ML_bin_25_GM001332 or ML_bin_25_GM001732 or ML_bin_25_GM001887 or ML_bin_25_GM002309 or (ML_bin_25_GM001732 and ML_bin_25_GM002087) | -
NTPP2: Nucleoside triphosphate pyrophosphorylase (gtp) | GTP + H2O -> GMP + H+ + Diphosphate | cytosol | 3.6.1.-, 3.6.1.8, 3.6.1.9 | ML_bin_25_GM002384 | -
NTPP6: Nucleoside triphosphate pyrophosphorylase (atp) | ATP + H2O -> AMP + H+ + Diphosphate | cytosol | 3.6.1.8, 3.6.1.9 | ML_bin_25_GM002384 | -
RNDR1: Ribonucleoside-diphosphate reductase (ADP) | ADP + Reduced thioredoxin -> DADP + H2O + Oxidized thioredoxin | cytosol | 1.17.4.1 | ML_bin_25_GM000385 or ML_bin_25_GM002557 | -
DADK: Deoxyadenylate kinase | ATP + DAMP <-> ADP + DADP | cytosol | 2.7.4.11, 2.7.4.13, 2.7.4.3 | ML_bin_25_GM000280 | -
NDPK8: Nucleoside-diphosphate kinase (ATP:dADP) | ATP + DADP <-> ADP + DATP | cytosol | 2.7.4.6 | ML_bin_25_GM000280 or ML_bin_25_GM000555 | -
DATPHs: DATP amine hydrolysis (spontaneous) | DATP + H2O + H+ -> DITP(4-) + Ammonium | cytosol | - | none (spontaneous) | -
NTPP10: Nucleoside triphosphate pyrophosphorylase (ditp) | DITP(4-) + H2O -> DIMP C10H12N4O7P + H+ + Diphosphate | cytosol | 3.6.1.-, 3.6.1.66 | ML_bin_25_GM002384 | -
NTD12: 5'-nucleotidase (dIMP) | DIMP C10H12N4O7P + H2O -> Deoxyinosine + Phosphate | cytosol | - | - | -
NTPP5: Nucleoside triphosphate pyrophosphorylase (datp) | DATP + H2O -> DAMP + H+ + Diphosphate | cytosol | 3.6.1.19, 3.6.1.9 | ML_bin_25_GM002384 | -
NTD6: 5'-nucleotidase (dAMP) | DAMP + H2O -> Deoxyadenosine + Phosphate | cytosol | 3.1.3.5, 3.1.3.89 | ML_bin_25_GM000166 or ML_bin_25_GM000918 | -
DADA: Deoxyadenosine deaminase | Deoxyadenosine + H2O + H+ -> Deoxyinosine + Ammonium | cytosol | 3.5.4.4 | ML_bin_25_GM001094 or ML_bin_25_GM001327 or ML_bin_25_GM001609 | -
RNDR2: Ribonucleoside-diphosphate reductase (GDP) | GDP + Reduced thioredoxin -> DGDP + H2O + Oxidized thioredoxin | cytosol | 1.17.4.1 | ML_bin_25_GM000385 or ML_bin_25_GM002557 | -
NDPK5: Nucleoside-diphosphate kinase (ATP:dGDP) | ATP + DGDP <-> ADP + DGTP | cytosol | 2.7.4.6 | ML_bin_25_GM000280 or ML_bin_25_GM000555 | -
NTPP1: Nucleoside triphosphate pyrophosphorylase (dgtp) | DGTP + H2O -> DGMP + H+ + Diphosphate | cytosol | 3.6.1.-, 3.6.1.19, 3.6.1.9 | ML_bin_25_GM002384 | -
NTD8: 5'-nucleotidase (dGMP) | DGMP + H2O -> Deoxyguanosine + Phosphate | cytosol | 3.1.3.5, 3.1.3.89 | ML_bin_25_GM000166 or ML_bin_25_GM000918 | -
NTPTP1: Nucleoside triphosphate tripolyhydrolase | DGTP + H2O -> Deoxyguanosine + Inorganic triphosphate | cytosol | 3.1.5.1 | ML_bin_25_GM001777 | -
RNDR4: Ribonucleoside-diphosphate reductase (UDP) | Reduced thioredoxin + UDP -> DUDP + H2O + Oxidized thioredoxin | cytosol | 1.17.4.1 | ML_bin_25_GM000385 or ML_bin_25_GM002557 | -
NDPK6: Nucleoside-diphosphate kinase (ATP:dUDP) | ATP + DUDP <-> ADP + DUTP | cytosol | 2.7.4.6 | ML_bin_25_GM000280 or ML_bin_25_GM000555 | -
DUTPDP: DUTP diphosphatase | DUTP + H2O -> DUMP + H+ + Diphosphate | cytosol | 3.6.1.-, 3.6.1.23, 3.6.1.9 | ML_bin_25_GM001983 or ML_bin_25_GM002384 | -
NTD1: 5'-nucleotidase (dUMP) | DUMP + H2O -> Deoxyuridine + Phosphate | cytosol | 3.1.3.5, 3.1.3.89 | ML_bin_25_GM000166 or ML_bin_25_GM000918 | -
DURIK1: Deoxyuridine kinase (ATP:Deoxyuridine) | ATP + Deoxyuridine -> ADP + DUMP + H+ | cytosol | 2.7.1.145, 2.7.1.21 | ML_bin_25_GM000973 | -
TMDS: Thymidylate synthase | DUMP + 5,10-Methylenetetrahydrofolate -> 7,8-Dihydrofolate + DTMP | cytosol | 2.1.1.45 | ML_bin_25_GM002705 | -
DTMPK: DTMP kinase | ATP + DTMP <-> ADP + DTDP | cytosol | 2.7.4.12, 2.7.4.13, 2.7.4.9 | - | -
NDPK4: Nucleoside-diphosphate kinase (ATP:dTDP) | ATP + DTDP <-> ADP + DTTP | cytosol | 2.7.4.6 | ML_bin_25_GM000280 or ML_bin_25_GM000555 | -
NTPP7: Nucleoside triphosphate pyrophosphorylase (dttp) | DTTP + H2O -> DTMP + H+ + Diphosphate | cytosol | 3.6.1.19, 3.6.1.9 | ML_bin_25_GM001459 or ML_bin_25_GM002384 | -
NTD5: 5'-nucleotidase (dTMP) | DTMP + H2O -> Phosphate + Thymidine | cytosol | 3.1.3.35, 3.1.3.5, 3.1.3.89 | ML_bin_25_GM000166 or ML_bin_25_GM000918 | -
TMDK1: Thymidine kinase (ATP:thymidine) | ATP + Thymidine -> ADP + DTMP + H+ | cytosol | 2.7.1.145, 2.7.1.21 | ML_bin_25_GM000973 | -
URIDK2r: Uridylate kinase (dUMP) | ATP + DUMP <-> ADP + DUDP | cytosol | 2.7.4.13, 2.7.4.4, 2.7.4.9 | ML_bin_25_GM000762 | -
DCTPD: DCTP deaminase | DCTP + H2O + H+ -> DUTP + Ammonium | cytosol | 3.5.4.13 | ML_bin_25_GM001010 | -
DCYTD: Deoxycytidine deaminase | Deoxycytidine + H2O + H+ -> Deoxyuridine + Ammonium | cytosol | 3.5.4.5 | ML_bin_25_GM001010 | -
NDPK3: Nucleoside-diphosphate kinase (ATP:CDP) | ATP + CDP <-> ADP + CTP | cytosol | 2.7.4.6 | ML_bin_25_GM000280 or ML_bin_25_GM000555 | -
NTP5: Nucleoside-triphosphatase (CTP) | CTP + H2O -> CDP + H+ + Phosphate | cytosol | 3.6.1.15, 3.6.1.5 | ML_bin_25_GM000808 or ML_bin_25_GM001988 | -
RNDR3: Ribonucleoside-diphosphate reductase (CDP) | CDP + Reduced thioredoxin -> DCDP + H2O + Oxidized thioredoxin | cytosol | 1.17.4.1 | ML_bin_25_GM000385 or ML_bin_25_GM002557 | -
NDPK7: Nucleoside-diphosphate kinase (ATP:dCDP) | ATP + DCDP <-> ADP + DCTP | cytosol | 2.7.4.6 | ML_bin_25_GM000280 or ML_bin_25_GM000555 | -
NTPP3: Nucleoside triphosphate pyrophosphorylase (dctp) | DCTP + H2O -> DCMP + H+ + Diphosphate | cytosol | 3.6.1.12, 3.6.1.65, 3.6.1.9 | ML_bin_25_GM002384 | -
NTD3: 5'-nucleotidase (dCMP) | DCMP + H2O -> Deoxycytidine + Phosphate | cytosol | 3.1.3.5, 3.1.3.89 | ML_bin_25_GM000166 or ML_bin_25_GM000918 | -
NTPP4: Nucleoside triphosphate pyrophosphorylase (ctp) | CTP + H2O -> CMP + H+ + Diphosphate | cytosol | 3.6.1.65, 3.6.1.8, 3.6.1.9 | ML_bin_25_GM002384 | -